Cholesterol metabolism in Enterococcus faecium UAA1025
Subsystem of AGORA2 Enterococcus faecium UAA1025, a genome-scale metabolic model of Enterococcus faecium UAA1025, version 2.01. It holds 4 reactions and 4 genes.

reaction | equation | compartment | EC | gene rule | PMID
Dimethylallyltranstransferase | Dimethylallyl diphosphate + Isopentenyl diphosphate => Geranyl diphosphate + Diphosphate | cytosol | 2.5.1.1 | unknown genes and U9Y_RS12900 | -
Geranyltranstransferase | Geranyl diphosphate + Isopentenyl diphosphate => Farnesyl diphosphate + Diphosphate | cytosol | 2.5.1.10 | U9Y_RS12900 and unknown genes | -
Farnesyltranstransferase | Farnesyl diphosphate + Isopentenyl diphosphate => 2-trans,6-trans,10-trans-geranylgeranyl diphosphate(3-) + Diphosphate | cytosol | 2.5.1.29 | U9Y_RS09300 or U9Y_RS09295 | -
Farnesyltranstransferase (Trans, Trans, Cis-Geranylgeranyl Diphosphate-Generating) | Farnesyl diphosphate + Isopentenyl diphosphate => Diphosphate + trans,trans,cis-Geranylgeranyl diphosphate | cytosol | 2.5.1.- | U9Y_RS14080 | -

Genes: U9Y_RS12900, U9Y_RS09300, U9Y_RS09295, U9Y_RS14080